Model Exported from COBRA Toolbox (emilpaulitz/PCM): MetaCyc:trans-lycopene biosynthesis II (oxygenic phototrophs and green sulfur bacteria)
Organism: an organism or community that the file does not name
3 reactions and 2 genes.

reaction | equation | compartment | EC | gene rule | PMID
R07512: 7,9,7',9'-tetracis-lycopene cis-trans-isomerase | 7,9,7',9'-tetracis-Lycopene + 8.28144 prot_Q9M9Y8 → Lycopene | chloroplast | 5.2.1.13 | At1g06820 | -
R09655: 9,15,9'-tricis-zeta-carotene cis-trans-isomerase | 9,15,9'-tricis-zeta-Carotene + 1.42176 prot_Q9SAC0 → 9,9'-dicis-zeta-Carotene | chloroplast | 5.2.1.12 | At1g10830 | -
R09655_REV: 9,15,9'-tricis-zeta-carotene cis-trans-isomerase (reversible) | 9,9'-dicis-zeta-Carotene + 1.42176 prot_Q9SAC0 → 9,15,9'-tricis-zeta-Carotene | chloroplast | 5.2.1.12 | At1g10830 | -